Nicotinate and nicotinamide metabolism in an organism or community that the file does not name
Subsystem of 1496.3074.PATRIC.KEGGprot.bhi (csbl/cdifficile_diet_interactions), a genome-scale metabolic model of an organism or community that the file does not name. It holds 17 reactions and 18 genes.
The model file names no subsystems; reactions are grouped by the subsystem or pathway that their identifiers have in BiGG, VMH, KEGG or MetaCyc, so a group may be only a fragment of its pathway.
Identifiers like cdf:CD630_07940 are KEGG genes, often of other species, which seem to stand in for this genome's matching genes.

1. Nad(+) Synthetase (rxn32216_c), EC 6.3.1.5, 6.3.5.1
   Deamido-NAD + ATP + NH3 → NAD + PPi + AMP + 2 H+  (cytosol)
   Genes: cdf:CD630_07940

2. Maleamate Amidohydrolase (rxn02523_c), EC 3.5.1.107
   Maleate + NH3 ⇌ Maleamate + H2O  (cytosol)
   Genes: hdf:AArcSl_1053

3. Deamino-NAD+ nucleotidohydrolase (rxn02154_c), EC 3.6.1.22, 3.6.1.9
   H2O + Deamido-NAD ⇌ AMP + 2 H+ + Nicotinate ribonucleotide  (cytosol)
   Genes: bhu:bhn_I2652

4. Nicotinate Phosphoribosyltransferase (rxn31946_c), EC 2.4.2.11
   Nicotinate ribonucleotide + PPi ⇌ PRPP + Niacin  (cytosol)
   Genes: cdf:CD630_35430 or aaxa:NCTC10138_01451

5. Nicotinate D-ribonucleoside:orthophosphate ribosyltransferase (rxn01647_c), EC 2.4.2.1
   Nicotinate D-ribonucleoside + Phosphate ⇌ Niacin + H+ + Ribose 1-phosphate  (cytosol)
   Genes: cdc:CD196_1084 or ols:Olsu_1422

6. nicotinate:NADP+ 6-oxidoreductase (hydroxylating) (rxn01261_c), EC 1.17.1.5
   H2O + NADP + Niacin ⇌ 6-Hydroxynicotinate + NADPH + H+  (cytosol)
   Genes: dor:Desor_1381

7. Nicotinamidase (rxn38280_c), EC 3.5.1.19, 3.5.1.4
   H2O + Nicotinamide ⇌ NH3 + Niacin  (cytosol)
   Genes: kpf:IX53_06260

8. N-Ribosylnicotinamide:orthophosphate ribosyltransferase (rxn01646_c), EC 2.4.2.1
   N-Ribosylnicotinamide + Phosphate ⇌ Nicotinamide + H+ + Ribose 1-phosphate  (cytosol)
   Genes: cdc:CD196_1084 or ols:Olsu_1422

9. Nicotinate D-ribonucleotide phosphohydrolase (rxn02400_c), EC 3.1.3.5
   H2O + Nicotinate ribonucleotide → Phosphate + Nicotinate D-ribonucleoside  (cytosol)
   Genes: paeh:H70357_07035 or caqu:CAQU_08040 or cdf:CD630_25370

10. Nicotinamide-D-ribonucleotide amidohydrolase (rxn01669_c), EC 3.5.1.42
   H2O + Nicotinamide ribonucleotide ⇌ NH3 + Nicotinate ribonucleotide  (cytosol)
   Genes: cdf:CD630_14090

11. NAD diphosphatase (rxn38181_c), EC 3.6.1.22, 3.6.1.9
   H2O + NAD → AMP + 2 H+ + Nicotinamide ribonucleotide  (cytosol)
   Genes: bhu:bhn_I2652

12. Nicotinamide ribonucleotide phosphohydrolase (rxn30860_c), EC 3.1.3.5
   Nicotinamide ribonucleotide + H2O ⇌ Phosphate + N-Ribosylnicotinamide  (cytosol)
   Genes: paeh:H70357_07035 or caqu:CAQU_08040 or cdf:CD630_25370

13. N-ribosylnicotinamide ribohydrolase (rxn15165_c), EC 3.2.2.-, 3.2.2.1
   H2O + N-Ribosylnicotinamide → beta-D-Ribofuranose + H+ + Nicotinamide  (cytosol)
   Genes: cdf:CD630_16820

14. ATP:N-ribosylnicotinamide 5'-phosphotransferase (rxn01671_c), EC 2.7.1.22
   ATP + N-Ribosylnicotinamide ⇌ ADP + H+ + Nicotinamide ribonucleotide  (cytosol)
   Genes: smf:Smon_0517

15. Rxnbwi-19.X (rxn38696_c), EC 2.7.1.23
   ATP + NAD ⇌ NADP + ADP + H+  (cytosol)
   Genes: cdf:CD630_10490

16. L-Aspartate Oxidase (rxn20003_c), EC 1.4.3.16
   O2 + L-Aspartate → H2O2 + Iminoaspartate  (cytosol)
   Genes: cdf:CD630_23710

17. Quinolinate Synthase (rxn20661_c), EC 2.5.1.72
   Iminoaspartate + Glycerone-phosphate → Quinolinate + 2 H2O + Phosphate + H+  (cytosol)
   Genes: cdf:CD630_23720